Pyruvate Metabolism in Komagataella pastoris
Subsystem of Pichia pastoris genome-scale metabolic model (pkocabas80/iPichia2), a genome-scale metabolic model of Komagataella pastoris. It holds 17 reactions and 22 genes.

- H2O + NADP+ + acetaldehyde -> 2 h+ + NADPH + acetate in the mitochondria. aldehyde dehydrogenase (acetylaldehyde, NADP), mitochondrial (EC 1.2.1.4), encoded by PAS_chr2-1_0506 or PAS_chr3_0987 or PAS_chr4_0043.
- nad+ + l-malate -> CO2 + NADH + pyruvate in the cytosol. malic enzyme (NAD) (EC 1.1.1.38), encoded by PAS_chr3_0181.
- h+ + pyruvate + acetaldehyde -> CO2 + (r)-acetoin in the cytosol. pyruvate decarboxylase (acetoin-forming), encoded by PAS_chr3_0188.
- h+ + pyruvate -> CO2 + acetaldehyde in the cytosol. pyruvate decarboxylase (EC 4.1.1.1), encoded by PAS_chr3_0188.
- H2O + nad+ + acetaldehyde -> 2 h+ + NADH + acetate in the cytosol. aldehyde dehydrogenase (acetaldehyde, NAD) (EC 1.2.1.3), encoded by PAS_chr2-1_0453 or PAS_chr1-4_0064.
- ATP + CoA + acetate -> diphosphate + AMP + acetyl-coa in the cytosol. acetyl-CoA synthetase (EC 6.2.1.1), encoded by PAS_chr3_0403 or PAS_chr2-1_0767.
- H2O + acetyl-coa -> h+ + CoA + acetate in the cytosol. acetyl-CoA hydrolase (EC 3.1.2.1), encoded by PAS_chr3_0253.
- nad+ + ethanol <-> h+ + NADH + acetaldehyde in the cytosol. alcohol dehydrogenase (ethanol) (EC 1.1.1.1), encoded by PAS_chr2-1_0472 or PAS_chr3_1028 or PAS_chr2-1_0453.
- 2 ferricytochrome c + l-lactate -> 2 h+ + pyruvate + 2 ferrocytochrome c in the mitochondria. L-Lactate dehydrogenase, mitochondrial (EC 1.1.2.3), encoded by PAS_chr4_0272.
- h+ + thiamine diphosphate + pyruvate -> CO2 + 2-(alpha-hydroxyethyl)thiamine diphosphate in the mitochondria. pyruvate dehydrogenase (lipoamide) (EC 1.2.4.1), encoded by PAS_chr1-4_0593 and PAS_chr2-2_0294.
- 2-(alpha-hydroxyethyl)thiamine diphosphate + lipoamide -> h+ + thiamine diphosphate + [dihydrolipoyllysine-residue acetyltransferase] s-acetyldihydrolipoyllysine in the mitochondria. pyruvate dehydrogenase (lipoamide) (EC 1.2.4.1), encoded by PAS_chr1-4_0593 and PAS_chr2-2_0294.
- h+ + CoA + [dihydrolipoyllysine-residue acetyltransferase] s-acetyldihydrolipoyllysine -> acetyl-coa + dihydrolipoamide in the mitochondria. pyruvate dehydrogenase (dihydrolipoamide) reversible (EC 2.3.1.12), encoded by PAS_chr1-1_0050.
- H2O + acetyl-coa + 2-oxoglutarate -> h+ + CoA + homocitrate in the mitochondria. homocitrate synthase (EC 2.3.3.14), encoded by PAS_chr1-4_0421 or PAS_chr1-1_0313.
- H2O + nad+ + acetaldehyde -> 2 h+ + NADH + acetate in the mitochondria. aldehyde dehydrogenase (acetylaldehyde, NAD), mitochondrial (EC 1.2.1.3), encoded by PAS_chr1-4_0064 or PAS_chr2-1_0506 or PAS_chr3_0987 or PAS_chr4_0043 or PAS_chr2-1_0853.
- 2 ferricytochrome c + d-lactate -> 2 h+ + pyruvate + 2 ferrocytochrome c in the mitochondria. D-lactate dehydrogenase, mitochondrial (EC 1.1.2.4), encoded by PAS_chr3_0674 or PAS_chr3_1021.
- 2 ferricytochrome c [mitochondria] + l-lactate [cytosol] -> 2 h+ [cytosol] + 2 ferrocytochrome c [mitochondria] + pyruvate [cytosol]. L-Lactate dehydrogenase, cytosolic/mitochondrial (EC 1.1.2.3), encoded by PAS_chr4_0272.
- h+ + NADH + acetaldehyde -> nad+ + ethanol in the mitochondria. alcohol dehydrogenase, reverse rxn (acetaldehyde -> ethanol), mitochondrial (EC 1.1.1.1), encoded by PAS_chr2-1_0313.